Exchange and demand reactions in Carnobacterium maltaromaticum LMA28
Subsystem of EMBL GEMs Carnobacterium maltaromaticum LMA28, a genome-scale metabolic model of Carnobacterium maltaromaticum LMA28. It holds 151 reactions.

Boundary reactions, extracellular space, both ways: D-Glucose; H2O; 2',3'-Cyclic AMP; 2',3'-Cyclic CMP; 2',3'-Cyclic GMP; 2',3'-Cyclic UMP; H+; 2 Hydroxymethyl phenol; 2-Phosphoglycolate; L-Leucine; 3'-AMP; 3'-cmp; 3'-GMP; 3'-UMP; L-Alanine; Chloride; Dextrin; L-Arabinose; L Arabinitol; 4-Aminobutanoate; Acetaldehyde; Choline; Phosphate; Riboflavin; Ammonium; 2-Oxoglutarate; L-Malate; D-Alanyl-D-alanine; L-Cysteine; D-Alanine; L-Glutamine; L-Threonine; L-Arginine; Allantoin; Cys-Gly; Maltose; D Arabinose; Fe3+; Arbutin; L-Lysine; Ornithine; L-Ascorbate; L-Aspartate; Potassium; L-Proline; Cellobiose; Methanol; Alpha Methyl D glucoside; Beta Methylglucoside; Butyrate (n-C4:0); Benzoate; Calcium; 1,5-Diaminopentane; Magnesium; Mn2+; Co2+; Zinc; Succinate; Formate; CO2; Coenzyme A; L-Carnitine; Cu2+; Cu+; O2; L-Glutamate; Cytidine; 2-3-dihydroxybenzoylserine trimer-Fe-III; Deoxyribose; D-Galacturonate; Ethanolamine; Fe2+; Fe(III)hydroxamate; Fe(III)hydoxamate, unloaded; Enterochelin; Folate; D-Fructose; Fumarate; D-Galactose; D-Glucosamine; Reduced glutathione; D-Gluconate; D Gluconate; D-Glucuronate; Beta-1,3/1,4-glucan (Barley, n=6, Glc beta1->3,4 Glc); Beta-1,3/1,4-glucan (Barley, n=4, Glc beta1->3,4 Glc); Glycerol 3-phosphate; D-Glyceraldehyde; Glycine betaine; Glycolate; Glycerol; Oxidized glutathione; Hydrogen peroxide; Guanine; Hydrogen sulfide; Protoheme; L-Histidine; 4-Hydroxyphenylacetate; Hydroquinone; Hypoxanthine; L-Isoleucine; Lactose; L-alanine-L-glutamate; Laminaribiose; Maltoheptaose; D-Mannose; 2(alpha-D-Mannosyl)-D-glycerate; Two linked disacharide pentapeptide murein units (uncrosslinked, middle of chain); Two disacharide linked murein units, pentapeptide crosslinked tetrapeptide (A2pm->D-ala) (middle of chain); Two disacharide linked murein units, pentapeptide corsslinked tripeptide (A2pm->A2pm) (middle of chain); Three linked disacharide pentapeptide murein units (uncrosslinked, middle of chain); Three disacharide linked murein units (pentapeptide crosslinked tetrapeptide (A2pm->D-ala) tetrapeptide corsslinked tetrapeptide (A2pm->D-ala)) (middle of chain); Two disacharide linked murein units, tetrapeptide corsslinked tetrapeptide (A2pm->D-ala) (middle of chain); Three disacharide linked murein units (tetrapeptide crosslinked tetrapeptide (A2pm->D-ala) & tetrapeptide corsslinked tetrapeptide (A2pm->D-ala)) (middle of chain); Two linked disacharide pentapeptide and tetrapeptide murein units (uncrosslinked, middle of chain); Two linked disacharide tetrapeptide murein units (uncrosslinked, middle of chain); Two linked disacharide tetrapeptide and tripeptide murein units (uncrosslinked, middle of chain); Two linked disacharide pentapeptide and tripeptide murein units (uncrosslinked, middle of chain); Melibiose; L-Methionine; L Methionine S oxide; L methionine R oxide; D-Mannitol; Undecaprenyl-diphospho-N-acetylmuramoyl-(N-acetylglucosamine)-L-ala-D-glu-meso-2,6-diaminopimeloyl-D-ala-D-ala; Undecaprenyl diphosphate; NMN; Nitrite; Undecaprenyl diphosphate galactose-rhamnose-mannose-abequose-acetyl; Phthiocerol dimycocerosate A (Mtb); (R)-Pantothenate; Putrescine; Pyruvate; Sulfate; Urate; L-Valine; Raffinose; Spermidine; Urea; D-Ribose; Salicin; Sulfur; Sucrose; Thymine; Trehalose; Undecaprenyl phosphate; Uracil; Xanthine.

Boundary reactions, cytosol, leaves the system: 4-Hydroxy-benzyl alcohol; 5'-deoxyribose; Lipoate (protein bound); (2R,4S)-2-methyl-2,3,3,4-tetrahydroxytetrahydrofuran.